Organism: Saccharomyces cerevisiae S288C
Source: YMDB

Proteins
Probable 1-acyl-sn-glycerol-3-phosphate acyltransferase (SLC1, YDL052C, P33333); Glycerol-3-phosphate O-acyltransferase 1 (GPT1, YBL011W, P32784); Glycerol-3-phosphate O-acyltransferase 2 (GPT2, YKR067W, P36148); Lysophospholipid acyltransferase (ALE1, YOR175C, Q08548); CDP-diacylglycerol--glycerol-3-phosphate 3-phosphatidyltransferase (PGS1, YCL004W, P25578); Phosphatidate cytidylyltransferase (CDS1, YBR029C, P38221); Cardiolipin synthase (CRD1, YDL142C, Q07560); Lipase 5 (TGL5, YOR081C, Q12043); Lipase 4 (TGL4, YKR089C, P36165); Phosphatidylglycerophosphatase GEP4, mitochondrial (GEP4, YHR100C, P38812); Taz1p (N1NWI7); Cld1p (N1P9W4); Mitochondrial distribution and morphology protein 35 (MDM35, YKL053C-A, O60200); Mitochondrial distribution and morphology protein 10 (MDM10, YAL010C, P18409); Maintenance of mitochondrial morphology protein 1 (MMM1, YLL006W, P41800); Mitochondrial distribution and morphology protein 34 (MDM34, YGL219C, P53083); Phosphatidate cytidylyltransferase, mitochondrial (TAM41, YGR046W, P53230); Protein UPS1, mitochondrial (UPS1, YLR193C, Q05776); Lysophosphatidic acid:oleoyl-CoA acyltransferase 1 (LOA1, YPR139C, Q06508); Mitochondrial distribution and morphology protein 12 (MDM12, YOL009C, Q92328)

Metabolites
Coenzyme A; Glycerol 3-phosphate; Pyrophosphate; LPA(16:0/0:0); Cytidine triphosphate; Palmityl-CoA; Dihydroxyacetone phosphate; Cytidine monophosphate; NADPH; NADP; hexadec-2-enoyl-CoA; palmitoyl-CoA; hydron; water; phosphate; PA(16:0/16:1(9Z)); CL(14:1(9Z)/14:1(11Z)/18:1(9Z)/20:1(13Z)); 1-MLCL(0:0/16:0/16:0/16:0); 2-MLCL(16:0/16:0/16:0/0:0); CDP-DG(14:1(9Z)/14:1(11Z)); CDP-DG(18:1(9Z)/20:1(13Z)); PA(14:1(9Z)/14:1(11Z)); PGP(16:0/16:0); PG(16:0/16:0); Glycerone phosphate

Reactions of these enzymes among the pathway's metabolites
1. PA(14:1(9Z)/14:1(11Z)) + Hydrogen Ion + Cytidine triphosphate => Pyrophosphate + CDP-DG(14:1(9Z)/14:1(11Z)); enzyme: Phosphatidate cytidylyltransferase (CDS1), Phosphatidate cytidylyltransferase, mitochondrial (TAM41)
2. CDP-DG(14:1(9Z)/14:1(11Z)) + Glycerol 3-phosphate => PGP(16:0/16:0) + Hydrogen Ion + Cytidine monophosphate; enzyme: CDP-diacylglycerol--glycerol-3-phosphate 3-phosphatidyltransferase (PGS1)
3. PGP(16:0/16:0) + water => phosphate + PG(16:0/16:0); enzyme: Phosphatidylglycerophosphatase GEP4, mitochondrial (GEP4)
4. PG(16:0/16:0) + CDP-DG(18:1(9Z)/20:1(13Z)) => Cytidine monophosphate + Hydrogen Ion + CL(14:1(9Z)/14:1(11Z)/18:1(9Z)/20:1(13Z)); enzyme: Cardiolipin synthase (CRD1)
5. CL(14:1(9Z)/14:1(11Z)/18:1(9Z)/20:1(13Z)) => 1-MLCL(0:0/16:0/16:0/16:0); enzyme: Cld1p (N1P9W4)
6. 2-MLCL(16:0/16:0/16:0/0:0) => CL(14:1(9Z)/14:1(11Z)/18:1(9Z)/20:1(13Z)); enzyme: Taz1p (N1NWI7)

Pathway: Cardiolipin Biosynthesis CL(14:1(9Z)/14:1(11Z)/18:1(9Z)/20:1(13Z)) (PW010492)